Nicotinate and nicotinamide metabolism in an organism or community that the file does not name
Subsystem of Aphanizomenon_flos-aquae_NIES-81_net_KBase_model (jackmeersman/ComputationalBiologyResearch), a genome-scale metabolic model of an organism or community that the file does not name. It holds 12 reactions and 15 genes.
The model file names no subsystems; reactions are grouped by the subsystem or pathway that their identifiers have in BiGG, VMH, KEGG or MetaCyc, so a group may be only a fragment of its pathway.

1. Nicotinamide amidohydrolase, EC 3.5.1.19, 3.5.1.4
   H2O + Nicotinamide => NH3 + Niacin  (cytosol_0)
   Genes: kb|g.215706.CDS.1050

2. Nicotinate D ribonucleotide diphosphate phosphoribosyltransferase, EC 2.4.2.11
   PPi + Nicotinate ribonucleotide <=> PRPP + Niacin  (cytosol_0)
   Genes: kb|g.215706.CDS.4531

3. Nicotinate nucleotide pyrophosphate phosphoribosyltransferase carboxylating, EC 2.4.2.19
   H+ + PRPP + Quinolinate => CO2 + PPi + Nicotinate ribonucleotide  (cytosol_0)
   Genes: kb|g.215706.CDS.4709

4. ATP:nicotinamide-nucleotide adenylyltransferase, EC 2.7.7.1, 2.7.7.18
   ATP + Nicotinate ribonucleotide <=> PPi + Deamido-NAD  (cytosol_0)
   Genes: ((kb|g.215706.CDS.4138)) or ((kb|g.215706.CDS.1777 or kb|g.215706.CDS.3405)) or ((kb|g.215706.CDS.4138))

5. Deamido-NAD+:L-glutamine amido-ligase (AMP-forming), EC 6.3.5.1
   H2O + ATP + L-Glutamine + Deamido-NAD => NAD + PPi + AMP + L-Glutamate + 2 H+  (cytosol_0)
   Genes: kb|g.215706.CDS.4412

6. deamido NAD ammonia ligase AMP forming, EC 6.3.1.5, 6.3.5.1
   ATP + NH3 + Deamido-NAD => NAD + PPi + AMP + 2 H+  (cytosol_0)
   Genes: kb|g.215706.CDS.4412

7. NADPH:NAD+ oxidoreductase (B-specific), EC 1.6.1.1, 1.6.1.2, 1.6.1.3
   NAD + NADPH <=> NADH + NADP  (cytosol_0)
   Genes: ((kb|g.215706.CDS.1204 or kb|g.215706.CDS.1389)) or ((kb|g.215706.CDS.1657))

8. ATP:N-ribosylnicotinamide 5'-phosphotransferase, EC 2.7.1.22
   ATP + N-Ribosylnicotinamide <=> ADP + H+ + Nicotinamide ribonucleotide  (cytosol_0)
   Genes: kb|g.215706.CDS.68

9. ATP:nicotinamide-nucleotide adenylyltransferase, EC 2.7.7.1, 2.7.7.18
   ATP + Nicotinamide ribonucleotide <=> NAD + PPi  (cytosol_0)
   Genes: ((kb|g.215706.CDS.3405 or kb|g.215706.CDS.1777)) or ((kb|g.215706.CDS.4138))

10. ATP:NAD+ 2'-phosphotransferase, EC 2.7.1.23
   ATP + NAD <=> NADP + ADP + H+  (cytosol_0)
   Genes: kb|g.215706.CDS.2743 or kb|g.215706.CDS.2015

11. L aspartate oxygen oxidoreductase, EC 1.4.3.16
   O2 + L-Aspartate => H2O2 + H+ + Iminoaspartate  (cytosol_0)
   Genes: kb|g.215706.CDS.5058

12. glycerone phosphate iminosuccinate alkyltransferase cyclizing, EC 2.5.1.72
   Glycerone-phosphate + Iminoaspartate => 2 H2O + Phosphate + Quinolinate  (cytosol_0)
   Genes: kb|g.215706.CDS.1352

Genes: kb|g.215706.CDS.1352, kb|g.215706.CDS.4412, kb|g.215706.CDS.4709, kb|g.215706.CDS.1050, kb|g.215706.CDS.4138, kb|g.215706.CDS.1777, kb|g.215706.CDS.3405, kb|g.215706.CDS.1204, kb|g.215706.CDS.1389, kb|g.215706.CDS.1657, kb|g.215706.CDS.4531, kb|g.215706.CDS.68, kb|g.215706.CDS.2743, kb|g.215706.CDS.2015, kb|g.215706.CDS.5058